Pyrimidine catabolism in Escherichia coli KTE222
Subsystem of AGORA2 Escherichia coli KTE222, a genome-scale metabolic model of Escherichia coli KTE222, version 2.01. It holds 16 reactions and 19 genes.

- 2-Deoxy-5-hydroxymethylcytidine-5-diphosphate + ATP <-> 2-Deoxy-5-hydroxymethylcytidine-5-triphosphate + ADP in the cytosol. ATP:2-deoxy-5-hydroxymethylcytidine-5-diphosphate phosphotransferase, encoded by WP_000963837.1.
- cytosine + Water + proton -> Ammonium + uracil in the cytosol. Cytosine Deaminase (EC 3.5.4.1), encoded by A17I_RS11715 or WP_001299008.1.
- hydrogenphosphate + Uridine <-> alpha-D-Ribose 1-phosphate + uracil in the cytosol. Pyrimidine-Nucleoside Phosphorylase (Uracil) (EC 2.4.2.2, 2.4.2.3), encoded by A17I_RS16300 or WP_000045180.1.
- dCTP + 2 Water -> dUMP + Ammonium + Diphosphate in the cytosol. dCTP aminohydrolase (dUMP-forming), encoded by WP_000553564.1 or WP_042634174.1 or A17I_RS02500.
- dUMP + Water -> Deoxyuridine + hydrogenphosphate in the cytosol. 5-Nucleotidase (dUMP) (EC 3.1.3.5, 3.1.3.89), encoded by A17I_RS11055 or A17I_RS21775.
- 5,6-dihydrouracil + Water -> N-carbamoyl-beta-alaninate + proton in the cytosol. Dihydropyrimidinase (5, 6-Dihydrouracil) (EC 3.5.2.2), encoded by A17I_RS14645.
- 5,6-dihydrothymine + Water -> 3-Ureidoisobutyrate + proton in the cytosol. Dihydropyrimidinase (Dihydrothymine) (EC 3.5.2.2), encoded by A17I_RS14645.
- dUTP + Water -> dUMP + proton + Diphosphate in the cytosol. DUTP Diphosphatase (EC 3.6.1.-, 3.6.1.23, 3.6.1.9), encoded by (A17I_RS17250 or WP_000976070.1) or (WP_001324525.1 or A17I_RS20065 or WP_001281927.1).
- 5-Methylcytosine + Water + proton -> Ammonium + Thymine in the cytosol. 5-Methylcytosine aminohydrolase (EC 3.5.4.1), encoded by A17I_RS11715 or WP_001299008.1.
- hydrogenphosphate + Thymidine <-> 2-Deoxy-D-ribose 1-phosphate + Thymine in the cytosol. Thymidine Phosphorylase (EC 2.4.2.2, 2.4.2.4), encoded by A17I_RS13305 or WP_000477811.1.
- Water + UMP -> hydrogenphosphate + Uridine in the cytosol. 5-Nucleotidase (UMP) (EC 3.1.3.5), encoded by A17I_RS11055.
- dCMP + Water -> Deoxycytidine + hydrogenphosphate in the cytosol. 5-Nucleotidase (dCMP) (EC 3.1.3.5, 3.1.3.89), encoded by A17I_RS11055.
- Deoxycytidine + Water + proton -> Deoxyuridine + Ammonium in the cytosol. Deoxycytidine Deaminase (EC 3.5.4.5), encoded by (WP_042634174.1 or A17I_RS02500 or WP_000553564.1) or A17I_RS10845.
- CMP + Water -> Cytidine + hydrogenphosphate in the cytosol. 5-Nucleotidase (CMP) (EC 3.1.3.5, 3.1.3.91), encoded by A17I_RS11055.
- Cytidine + Water + proton -> Ammonium + Uridine in the cytosol. Cytidine Deaminase (EC 3.5.4.5), encoded by (WP_000553564.1 or A17I_RS02500 or WP_042634174.1) or A17I_RS10845.
- dTMP + Water -> hydrogenphosphate + Thymidine in the cytosol. 5-Nucleotidase (dTMP) (EC 3.1.3.35, 3.1.3.5, 3.1.3.89), encoded by A17I_RS11055.